1,6-Anhydro-N-acetylmuramic Acid Recycling (SMP0707111)

Organism: Cupriavidus metallidurans CH34
Category: Metabolite Pathway / Metabolic
Propagated by homology from SMP0002076

Summary:
Most bacteria, including Escherichia coli, are composed of murein which protects and stabilizes the cell wall. Over half of the murein is broken down by Escherichia coli and recycled for the next generation. The main muropeptide is GlcNAc-anhydro-N-acetylmuramic acid (anhMurNAc)-l-Ala-γ-d-Glu-meso-Dap-d-Ala which enters the cytoplasm by AmpG protein. The peptide is then released from the muropeptide. 1,6-Anhydro-N-acetylmuramic acid (anhMurNAc) is recycled by its conversion to N-acetylglucosamine-phosphate (GlcNAc-P). The sugar is phosphorylated by anhydro-N-acetylmuramic acid kinase (AnmK) to produce MurNAc-P. Etherase cleaves MurNAc-P to produce N-acetyl-D-glucosamine 6-phosphate. The product can undergo further degradation or be recycled into peptidoglycan monomers. The pathway's final product is a peptidoglycan biosynthesis precursor, UDP-N-acetyl-α-D-muramate. The enzyme muropeptide ligase (mpl), attaches the recovered Ala-Glu-DAP tripeptide to the precursor UDP-N-acetyl-α-D-muramate to return to the peptide to the peptidoglycan biosynthetic pathway to synthesize the cell wall.